One subsystem of SRR9220655.asm1 (Gibbons-Lab/2021_microbiome_course_data), a genome-scale metabolic model of an organism or community that the file does not name: 42 reactions and 55 genes.
The model file names no subsystems; reactions are grouped by the subsystem or pathway that their identifiers have in BiGG, VMH, KEGG or MetaCyc, so a group may be only a fragment of its pathway.

reaction | equation | compartment | EC | gene rule | PMID
Chloride transport out via proton antiport (2:1) (periplasm) | 2 Chloride [cytosol] + H+ [periplasm] → 2 Chloride [periplasm] + H+ [cytosol] | several | - | k141_3_27 | -
Copper (Cu+2) ABC transporter (periplasm) | ATP [cytosol] + Copper [cytosol] + H2O [cytosol] → ADP [cytosol] + Copper [periplasm] + H+ [cytosol] + Phosphate [cytosol] | several | 3.6.3.4 | k141_47_135 or k141_47_140 | -
Iron transport from ferric-dicitrate via ABC system (periplasm) | ATP [cytosol] + Fe(III)dicitrate [periplasm] + H2O [cytosol] → ADP [cytosol] + 2 Citrate [cytosol] + Iron (Fe3+) [cytosol] + H+ [cytosol] + Phosphate [cytosol] | several | - | k141_36_163 or k141_44_20 or (k141_36_54 and k141_36_55) or (k141_36_54 and k141_36_56) or (k141_45_79 and k141_45_81) | -
Fe-enterobactin transport via ABC system (periplasm) | ATP [cytosol] + Fe-enterobactin [periplasm] + H2O [cytosol] → ADP [cytosol] + Fe-enterobactin [cytosol] + H+ [cytosol] + Phosphate [cytosol] | several | 3.6.3.34 | (k141_45_79 and k141_45_80) or (k141_45_79 and k141_45_80 and k141_45_81) | -
Fe-enterobactin reduction (Fe(III)-unloading) | 2 Fe-enterobactin + Reduced riboflavin → 2 Enterochelin + 2 Fe2+ + 2 H+ + Riboflavin C17H20N4O6 | cytosol | - | - | -
Iron (Fe+2) transport out via proton antiport (periplasm) | Fe2+ [cytosol] + H+ [periplasm] → Fe2+ [periplasm] + H+ [cytosol] | several | - | k141_26_70 | -
Iron (II) transport via ABC system (periplasm) | ATP [cytosol] + Fe2+ [periplasm] + H2O [cytosol] → ADP [cytosol] + Fe2+ [cytosol] + H+ [cytosol] + Phosphate [cytosol] | several | - | k141_3_118 or (k141_11_43 and k141_11_44 and k141_34_42) | -
Ferroxidase | 4 Fe2+ + 4 H+ + O2 → 4 Iron (Fe3+) + 2 H2O | cytosol | 1.16.3.1 | k141_34_109 | -
Iron (II) transport in via proton symport (periplasm) | Fe2+ [periplasm] + H+ [periplasm] → Fe2+ [cytosol] + H+ [cytosol] | several | - | k141_47_191 | -
Ferroxidase | 4 Fe2+ + 4 H+ + O2 → 4 Iron (Fe3+) + 2 H2O | periplasm | 1.16.3.1 | - | -
Iron (III) transport via ABC system (periplasm to cytoplasm) | ATP [cytosol] + Iron (Fe3+) [periplasm] + H2O [cytosol] → ADP [cytosol] + Iron (Fe3+) [cytosol] + H+ [cytosol] + Phosphate [cytosol] | several | 3.6.3.30 | k141_27_104 | -
Enterochelin transport (secretion periplasm) | Enterochelin [periplasm] + H+ [periplasm] → Enterochelin [extracellular space] + H+ [cytosol] | several | - | - | -
Mercury (Hg+2) ABC transporter (periplasm) | ATP [cytosol] + H2O [cytosol] + Mercury charged 2 [cytosol] → ADP [cytosol] + H+ [cytosol] + Mercury charged 2 [periplasm] + Phosphate [cytosol] | several | - | k141_47_140 | -
Mercury (Hg+2) transport out via proton antiport (periplasm) | H+ [periplasm] + Mercury charged 2 [cytosol] → H+ [cytosol] + Mercury charged 2 [periplasm] | several | - | k141_26_70 | -
Magnesium (Mg+2) ABC transporter (ubtake, periplasm) | ATP [cytosol] + H2O [cytosol] + Magnesium [periplasm] → ADP [cytosol] + H+ [cytosol] + Magnesium [cytosol] + Phosphate [cytosol] | several | 3.6.3.2 | k141_32_9 or k141_35_47 or k141_42_58 | -
Sodium transport out via proton antiport (cytoplasm to periplasm) | H+ [periplasm] + Sodium [cytosol] → H+ [cytosol] + Sodium [periplasm] | several | - | k141_26_201 or k141_32_16 | -
Ammonia reversible transport (periplasm) | Ammonium [periplasm] ⇌ Ammonium [cytosol] | several | - | k141_32_21 (can also be spontaneous) | -
O2 transport via diffusion (periplasm) | O2 [periplasm] ⇌ O2 [cytosol] | several | - | none (spontaneous) | -
Phosphate transport via ABC system (uptake, periplasm) | ATP [cytosol] + H2O [cytosol] + Phosphate [periplasm] → ADP [cytosol] + H+ [cytosol] + 2 Phosphate [cytosol] | several | 3.6.3.27 | k141_9_158 or (k141_9_155 and k141_9_158) or (k141_47_129 and k141_9_155 and k141_9_158) or (k141_9_155 and k141_9_156 and k141_9_158) | -
Salmochelin S4 Fe III transport via ABC system periplasm | ATP [cytosol] + H2O [cytosol] + Salmochelin-S4-Fe-III [periplasm] → ADP [cytosol] + H+ [cytosol] + Phosphate [cytosol] + Salmochelin-S4-Fe-III [cytosol] | several | - | (k141_45_79 and k141_45_80) or (k141_45_79 and k141_45_80 and k141_45_81) | -
Salmochelin S4 Fe III reduction Fe III unloading | Reduced riboflavin + 2 Salmochelin-S4-Fe-III → 2 Fe2+ + 4 H+ + Riboflavin C17H20N4O6 + 2 Salmochelin-S4 | cytosol | - | - | -
Salmochelin S4 transport secretion periplasm | H+ [periplasm] + Salmochelin-S4 [periplasm] → H+ [cytosol] + Salmochelin-S4 [extracellular space] | several | - | - | -
Sulfate transport in via proton symport (periplasm to cytoplasm) | H+ [periplasm] + Sulfate [periplasm] → H+ [cytosol] + Sulfate [cytosol] | several | - | k141_28_21 | -
Sulfate transport via ABC system (periplasm) | ATP [cytosol] + H2O [cytosol] + Sulfate [periplasm] → ADP [cytosol] + H+ [cytosol] + Phosphate [cytosol] + Sulfate [cytosol] | several | 3.6.3.25 | k141_26_157 or k141_26_177 or k141_3_262 or (k141_17_35 and k141_32_70) or (k141_32_70 and k141_3_235) or (k141_32_69 and k141_3_121 and k141_3_263) | -
Thiosulfate transport via ABC system (periplasm) | ATP [cytosol] + H2O [cytosol] + Thiosulfate [periplasm] → ADP [cytosol] + H+ [cytosol] + Phosphate [cytosol] + Thiosulfate [cytosol] | several | 3.6.3.25 | k141_26_157 or k141_3_262 or (k141_17_35 and k141_32_70) or (k141_32_70 and k141_3_235) | -
Cadmium (Cd+2) ABC transporter (periplasm) | ATP [cytosol] + Cadmium [cytosol] + H2O [cytosol] → ADP [cytosol] + Cadmium [periplasm] + H+ [cytosol] + Phosphate [cytosol] | several | 3.6.3.3, 3.6.3.46 | k141_47_140 | -
Cadmium (+2) transport in via permease (no H+) | Cadmium [periplasm] → Cadmium [cytosol] | several | - | - | -
Cadmium (Cd+2) transport out via proton antiport (periplasm) | Cadmium [cytosol] + H+ [periplasm] → Cadmium [periplasm] + H+ [cytosol] | several | - | k141_26_70 | -
Cobalt (Co+2) ABC transporter (periplasm) | ATP [cytosol] + Co2+ [cytosol] + H2O [cytosol] → ADP [cytosol] + Co2+ [periplasm] + H+ [cytosol] + Phosphate [cytosol] | several | - | k141_31_29 or k141_47_140 or (k141_34_94 and k141_36_85 and k141_36_87) | -
Cobalt II transport via ABC system periplasm I | ATP [cytosol] + Co2+ [periplasm] + H2O [cytosol] → ADP [cytosol] + Co2+ [cytosol] + H+ [cytosol] + Phosphate [cytosol] | several | - | k141_36_86 or (k141_34_94 and k141_36_85 and k141_36_87) | -
Cobalt (Co+2) transport out via proton antiport (periplasm) | Co2+ [cytosol] + H+ [periplasm] → Co2+ [periplasm] + H+ [cytosol] | several | - | k141_26_70 | -
Potassium ABC transporter (periplasm) | ATP [cytosol] + H2O [cytosol] + Potassium [periplasm] → ADP [cytosol] + H+ [cytosol] + Potassium [cytosol] + Phosphate [cytosol] | several | 3.6.3.10, 3.6.3.12 | (k141_47_38 and k141_47_39) or (k141_47_36 and k141_47_38 and k141_47_39) or (k141_47_37 and k141_47_38 and k141_47_39) | -
Potassium transport out via proton antiport (periplasm) | H+ [periplasm] + Potassium [cytosol] → H+ [cytosol] + Potassium [periplasm] | several | - | k141_26_201 | -
Potassium transport in via proton symport (periplasm) | H+ [periplasm] + Potassium [periplasm] → H+ [cytosol] + Potassium [cytosol] | several | - | k141_36_3 or k141_9_91 | -
Manganese (Mn+2) transport out via proton antiport (periplasm) | H+ [periplasm] + Manganese [cytosol] → H+ [cytosol] + Manganese [periplasm] | several | - | k141_26_70 | -
Manganese Mn2 transport via ABC system periplasm | ATP [cytosol] + H2O [cytosol] + Manganese [periplasm] → ADP [cytosol] + H+ [cytosol] + Manganese [cytosol] + Phosphate [cytosol] | several | 3.6.3.35 | (k141_11_43 and k141_11_44) or (k141_34_41 and k141_34_42) or (k141_11_42 and k141_11_43 and k141_11_44) or (k141_11_43 and k141_11_44 and k141_34_42) | -
Nickle (Ni+2) ABC transporter (periplasm) | ATP [cytosol] + H2O [cytosol] + Nickel [cytosol] → ADP [cytosol] + H+ [cytosol] + Nickel [periplasm] + Phosphate [cytosol] | several | 3.6.3.24 | k141_47_140 | -
Nickel transport via ABC system (uptake, periplasm) | ATP [cytosol] + H2O [cytosol] + Nickel [periplasm] → ADP [cytosol] + H+ [cytosol] + Nickel [cytosol] + Phosphate [cytosol] | several | 3.6.3.24 | k141_32_9 or k141_36_69 or k141_36_87 or (k141_28_2 and k141_36_69) or (k141_34_94 and k141_36_85 and k141_36_87) | -
Nickle (Ni+2) transport out via proton antiport (periplasm) | H+ [periplasm] + Nickel [cytosol] → H+ [cytosol] + Nickel [periplasm] | several | - | k141_26_70 | -
Zinc (Zn+2) ABC transporter, efflux (periplasm) | ATP [cytosol] + H2O [cytosol] + Zinc [cytosol] → ADP [cytosol] + H+ [cytosol] + Phosphate [cytosol] + Zinc [periplasm] | several | 3.6.3.5 | k141_31_29 or k141_47_140 | -
Zinc (Zn+2) transport via ABC system (periplasm) | ATP [cytosol] + H2O [cytosol] + Zinc [periplasm] → ADP [cytosol] + H+ [cytosol] + Phosphate [cytosol] + Zinc [cytosol] | several | 3.6.3.5 | k141_34_41 or (k141_11_42 and k141_34_41) or (k141_11_43 and k141_28_94) or (k141_34_41 and k141_34_42) or (k141_34_41 and k141_36_163) or (k141_34_41 and k141_44_20) | -
Zinc (Zn+2) transport out via proton antiport (periplasm) | H+ [periplasm] + Zinc [cytosol] → H+ [cytosol] + Zinc [periplasm] | several | - | k141_26_70 | -

Subsystem: Inorganic Ion Transport and Metabolism